# Cardiolipin Biosynthesis CL(i-12:0/a-17:0/i-12:0/i-21:0) (SMP0050214, PW051122)

Organism: Homo sapiens
Category: Disease

## Summary
Cardiolipin (CL) is an important component of the inner mitochondrial membrane where it constitutes about 20% of the total lipid composition. It is essential for the optimal function of numerous enzymes that are involved in mitochondrial energy metabolism. (Wikipedia) Cardiolipin biosynthesis occurs mainly in the mitochondria, but there also exists an alternative synthesis route for CDP-diacylglycerol that takes place in the endoplasmic reticulum. This second route may supplement this pathway. All membrane-localized enzymes are coloured dark green in the image. First, dihydroxyacetone phosphate (or glycerone phosphate) from glycolysis is used by the cytosolic enzyme glycerol-3-phosphate dehydrogenase [NAD(+)] to synthesize sn-glycerol 3-phosphate. Second, the mitochondrial outer membrane enzyme glycerol-3-phosphate acyltransferase esterifies an acyl-group to the sn-1 position of sn-glycerol 3-phosphate to form 1-acyl-sn-glycerol 3-phosphate (lysophosphatidic acid or LPA). Third, the enzyme 1-acyl-sn-glycerol-3-phosphate acyltransferase converts LPA into phosphatidic acid (PA or 1,2-diacyl-sn-glycerol 3-phosphate) by esterifying an acyl-group to the sn-2 position of the glycerol backbone. PA is then transferred to the inner mitochondrial membrane to continue cardiolipin synthesis. Fourth, magnesium-dependent phosphatidate cytidylyltransferase catalyzes the conversion of PA into CDP-diacylglycerol. Fifth, CDP-diacylglycerol--glycerol-3-phosphate 3-phosphatidyltransferase synthesizes phosphatidylglycerophosphate (PGP). Sixth, phosphatidylglycerophosphatase and protein-tyrosine phosphatase dephosphorylates PGP to form phosphatidylglycerol (PG). Last, cardiolipin synthase catalyzes the synthesis of cardiolipin by transferring a phosphatidyl group from a second CDP-diacylglycerol to PG. It requires a divalent metal cation cofactor. Newly synthesized cardiolipins undergo remodeling, a process carried out by the enzyme tafazzin. A mutated tafazzin gene disrupts this post-synthetic remodeling and causes Barth syndrome (BTHS), an X-linked human disease (PMID: 16973164). BTHS patients seem to lack acyl specificity and consequently, many potential cardiolipin species can exist (PMID: 16226238).

## Proteins
Phosphatidate cytidylyltransferase 2 (CDS2, O95674); Cardiolipin synthase (CRLS1, Q9UJA2); CDP-diacylglycerol--glycerol-3-phosphate 3-phosphatidyltransferase, mitochondrial (PGS1, Q32NB8); Glycerol-3-phosphate acyltransferase 1, mitochondrial (GPAM, Q9HCL2); Glycerol-3-phosphate dehydrogenase [NAD(+)], cytoplasmic (GPD1, P21695); Phosphatidylglycerophosphatase and protein-tyrosine phosphatase 1 (PTPMT1, Q8WUK0); 1-acyl-sn-glycerol-3-phosphate acyltransferase epsilon (AGPAT5, Q9NUQ2)

## Metabolites
Anteisoheptadecanoyl-CoA; CDP-DG(i-12:0/a-17:0); CDP-DG(i-12:0/i-21:0); CL(i-12:0/a-17:0/i-12:0/i-21:0); Coenzyme A; Cytidine monophosphate; Cytidine triphosphate; Dihydroxyacetone phosphate; Glycerol 3-phosphate; Hydrogen Ion; Isododecanoyl-CoA; LPA(i-12:0/0:0); NAD; NADH; PA(i-12:0/a-17:0); PG(i-12:0/a-17:0); PGP(i-12:0/a-17:0); Phosphate; Pyrophosphate; Water

## Steps
1. NADH + Dihydroxyacetone phosphate + Hydrogen Ion => NAD + Glycerol 3-phosphate; catalyst: Glycerol-3-phosphate dehydrogenase [NAD(+)], cytoplasmic (GPD1)
2. Isododecanoyl-CoA + Glycerol 3-phosphate => Coenzyme A + LPA(i-12:0/0:0); catalyst: Glycerol-3-phosphate acyltransferase 1, mitochondrial (GPAM)
3. LPA(i-12:0/0:0) + Anteisoheptadecanoyl-CoA => Coenzyme A + PA(i-12:0/a-17:0); catalyst: 1-acyl-sn-glycerol-3-phosphate acyltransferase epsilon (AGPAT5)
4. Cytidine triphosphate + PA(i-12:0/a-17:0) => CDP-DG(i-12:0/a-17:0) + Pyrophosphate; catalyst: Phosphatidate cytidylyltransferase 2 (CDS2); EC 2.7.7.41
5. CDP-DG(i-12:0/a-17:0) + Glycerol 3-phosphate => Cytidine monophosphate + PGP(i-12:0/a-17:0); catalyst: CDP-diacylglycerol--glycerol-3-phosphate 3-phosphatidyltransferase, mitochondrial (PGS1); EC 2.7.8.5
6. Water + PGP(i-12:0/a-17:0) => Phosphate + PG(i-12:0/a-17:0); catalyst: Phosphatidylglycerophosphatase and protein-tyrosine phosphatase 1 (PTPMT1)
7. CDP-DG(i-12:0/i-21:0) + PG(i-12:0/a-17:0) => Cytidine monophosphate + CL(i-12:0/a-17:0/i-12:0/i-21:0); catalyst: Cardiolipin synthase (CRLS1)

## Linked pathways
Glycolysis via Dihydroxyacetone phosphate

## References
PMID 16678169, PMID 21173190, PMID 22409430, PMID 18238778, PMID 16460752, PMID 24549054, PMID 7772607, PMID 14702039, PMID 17974005